Beta-alanine metabolism in Moraxella catarrhalis O35E
Subsystem of AGORA2 Moraxella catarrhalis O35E, a genome-scale metabolic model of Moraxella catarrhalis O35E, version 2.01. It holds 7 reactions and 11 genes.
Reactions are grouped by the subsystem they have in other AGORA2 strains.

- 3-hydroxypropanoyl-CoA(4-) + H2O => 3-hydroxypropionate + CoA + H+ in the cytoplasm. 3-Hydroxyisobutyryl-Coenzyme A Hydrolase (EC 3.1.2.4), encoded by EA1_RS06560. MetaNetX MNXR160.
- 4-Aminobutanal + H2O + NAD+ => 4-Aminobutanoate + 2 H+ + NADH in the cytoplasm. Aminobutyraldehyde Dehydrogenase (EC 1.2.1.-, 1.2.1.19, 1.2.1.3), encoded by EA1_RS02565 or WP_003669178.1 or EA1_RS02570 or WP_003660239.1 or EA1_RS05480. Rhea 19108; KEGG R02549; MetaNetX MNXR95191.
- 4-Aminobutanal + H2O + NADP+ <=> 4-Aminobutanoate + 2 H+ + NADPH in the cytoplasm. 4-Aminobutyraldehyde:nad[c]+ oxidoreductase (EC 1.2.1.3), encoded by EA1_RS02570 or EA1_RS02565 or WP_003669178.1. MetaNetX MNXR14923.
- L-aspartate + H+ => beta-alanine + CO2 in the cytoplasm. Aspartate 1-Decarboxylase (EC 4.1.1.11, 4.1.1.15), encoded by 857571.5.849.peg. Rhea 19500; KEGG R00489; MetaNetX MNXR96077.
- beta-Alanopine + H2O + NAD+ <=> beta-alanine + H+ + NADH + Pyruvate in the cytoplasm. N-(D-1-carboxyethyl)-beta-alanine:NAD+ oxidoreductase(beta-alanine-forming), encoded by WP_003658494.1 or EA1_RS06615.
- beta-Alanyl-CoA <=> H+ + Ammonium + acryloyl-CoA(4-) in the cytoplasm. beta-Alanyl-CoA cmmonia-lyase, encoded by EA1_RS00080 or WP_003667370.1.
- beta-Aminopropion aldehyde + H2O + NAD+ => beta-alanine + 2 H+ + NADH in the cytoplasm. Beta-Aminopropion Aldehyde:NAD+ Oxidoreductase, encoded by EA1_RS02570 or EA1_RS02565 or WP_003669178.1. MetaNetX MNXR95891.

Genes: EA1_RS06560, EA1_RS02565, WP_003669178.1, EA1_RS02570, WP_003660239.1, EA1_RS05480, 857571.5.849.peg, EA1_RS00080, WP_003667370.1, WP_003658494.1, EA1_RS06615